AGORA2 Campylobacter jejuni RM1221, a genome-scale metabolic model of Campylobacter jejuni RM1221: subsystems with one or two reactions

Ascorbate and aldarate metabolism
1. 2-Dehydro-3-deoxy-L-arabinonate hydro-lyase, EC 4.2.1.43
   2-Dehydro-3-deoxy-L-pentonate → 2,5-Dioxopentanoate + H2O  (cytosol)
   Genes: CJE_RS08000 or WP_002867271.1

Benzoate degradation
1. 4-oxalocrotonate tautomerase, EC 5.3.2.6
   2-Hydroxymuconate ⇌ 4-Oxalocrotonate  (cytosol)
   Genes: CJE_RS01575
2. 4-carboxymuconolactone decarboxylase, EC 4.1.1.44
   2-Carboxy-2,5-dihydro-5-oxofuran-2-acetate + H+ → 5-Oxo-4,5-dihydrofuran-2-acetate + CO2  (cytosol)
   Genes: WP_002854779.1

Aminobenzoate degradation
1. 4 hydroxybenzoate carboxy lyase phenol forming
   4-hydroxybenzoate + H+ ⇌ CO2 + Phenol  (cytosol)
   Genes: CJE_RS04695 or WP_011049792.1 or WP_002867204.1
2. Acylamide aminohydrolase, EC 3.5.1.4
   Benzamide + H2O → benzoate + Ammonium  (cytosol)
   Genes: CJE_RS05210

Plant polysaccharide degradation
1. UDP-apiose:apigenin 7-O-beta-D-glucoside 2-O-beta-D-apiofuranosyltransferase
   Apigenin 7-O-beta-D-glucoside + UDP-apiose ⇌ Apigenin 7-O-[beta-D-apiosyl-(1->2)-beta-D-glucoside] + H+ + UDP  (cytosol)
   Genes: CJE_RS05510

Steroid metabolism
1. Acetyl-CoA:cortisol O-acetyltransferase
   Acetyl-CoA + cortisol ⇌ CoA + Hydrocortisone acetate  (cytosol)
   Genes: WP_002860746.1

Fatty acid oxidation
1. Acetyl Coenzyme A Acp Transacylase, EC 2.3.1.38
   acyl carrier protein + Acetyl-CoA ⇌ Acetyl-ACP + CoA  (cytosol)
   Genes: CJE_RS02450 and (CJE_RS01845 or CJE_RS07415)
2. Palmitoyl-CoA:retinol O-acyltransferase
   O2 + Palmitoyl-CoA (n-C16:0CoA) + All-trans-Retinol → Retinyl Palmitate + CoA + H2O  (cytosol)
   Genes: WP_002867635.1 or CJE_RS03945

Nucleotide salvage pathway
1. Adenine Phosphoribosyltransferase, EC 2.4.2.7, 2.4.2.8
   Adenine + 5-Phospho-alpha-D-ribose 1-diphosphate → AMP + Diphosphate  (cytosol)
   Genes: CJE_RS05070 or WP_002865899.1
2. uracil phosphoribosyltransferase, EC 2.4.2.9
   5-Phospho-alpha-D-ribose 1-diphosphate + uracil → Diphosphate + UMP  (cytosol)
   Genes: (WP_002867334.1 or CJE_RS07345) and unknown gene

Transport, extracellular
1. Benzamide diffusion extracellular to periplasm
   Benzamide [extracellular space] ⇌ Benzamide [periplasm]

C5-branched dibasic acid metabolism
1. (3S)-citryl-CoA oxaloacetate-lyase (acetyl-CoA-forming)
   (3S)-Citryl-CoA ⇌ Acetyl-CoA + H+ + Oxaloacetate  (cytosol)
   Genes: WP_002859925.1 or CJE_RS04770

Toluene degradation
1. 4-Carboxymethyl-4-methylbut-2-en-1,4-olide methylmutase
   4-Methylmuconolactone ⇌ 3-Methylmuconolactone  (cytosol)
   Genes: WP_002852194.1

Squalene and cholesterol synthesis
1. Diphosphomevalonate Decarboxylase, Cytosol
   (R)-5-Diphosphomevalonate + ATP → ADP + CO2 + Isopentenyl diphosphate + phosphate  (cytosol)
   Genes: WP_002859305.1
2. (2E,6E)-farnesyl-diphosphate diphosphate-lyase(alpha-farnesene-forming)
   Farnesyl diphosphate ⇌ alpha-Farnesene + Diphosphate  (cytosol)
   Genes: CJE_RS08990 or WP_002867551.1

Bile acid metabolism
1. Glycodeoxycholate hydrolysis by bile salt hydrolase (EC 3.5.1.24), periplasmatic
   Glycodeoxycholic Acid + H2O → deoxycholic acid + Glycine + H+  (periplasm)
2. Taurodeoxycholate hydrolysis by bile salt hydrolase (EC 3.5.1.24), periplasmatic
   H2O + Taurodeoxycholic acid → deoxycholic acid + Taurine  (periplasm)

tRNA Charging
1. glutamyl-tRNA reductase, EC 1.2.1.70
   L-Glutamyl-tRNA(Glu) + H+ + NADPH → L-Glutamate 1-semialdehyde + NADP+ + tRNA (Glu)  (cytosol)
   Genes: CJE_RS03225 or WP_011049734.1
2. Glutamyl-tRNA synthetase, EC 6.1.1.17
   ATP + L-glutamate + tRNA (Glu) → AMP + L-Glutamyl-tRNA(Glu) + Diphosphate  (cytosol)
   Genes: CJE_RS07355

Geraniol degradation
1. geranoyl-CoA:carbon-dioxide ligase (ADP-forming)
   ATP + cis-Geranyl-CoA + Bicarbonate ⇌ ADP + H+ + Isohexenyl-glutaconyl-CoA + phosphate  (cytosol)
   Genes: CJE_RS09190
2. geranial:NAD+ oxidoreductase
   H2O + NAD+ + trans-Citral ⇌ Geranic acid + 2 H+ + NADH  (cytosol)
   Genes: CJE_RS05820 or WP_002859182.1

Taurine and hypotaurine metabolism
1. 3-Sulfoalanine Carboxy-Lyase, EC 4.1.1.15, 4.1.1.29
   L-cysteate(1-) + H+ → CO2 + Taurine  (cytosol)
   Genes: CJE_RS04300 or WP_011049779.1
2. L-arginine:taurine amidinotransferase
   L-arginine + Taurine ⇌ Ornithine + Taurocyamine  (cytosol)
   Genes: WP_002851728.1 or CJE_RS01625

Histone phosphorylation
1. [Protein]-L-serine epimerase
   Protein serine ⇌ [Protein]-D-serine  (cytosol)
   Genes: WP_002856245.1 or CJE_RS09080
2. ATP:protein-L-histidine N(pi)-phosphotransferase
   ATP + Protein histidine → ADP + H+ + Protein N-pros-phosphohistidine  (cytosol)
   Genes: WP_002864740.1 or CJE_RS03950

Nicotine degradation
1. Methylitaconate delta2-delta3-isomerase
   Methylitaconate ⇌ 2,3-Dimethylmaleate  (cytosol)
   Genes: WP_014517246.1

Limonene and pinene degradation
1. cis-2-Methyl-5-isopropylhexa-2,5-dienal dehydrogenase
   cis-2-Methyl-5-isopropylhexa-2,5-dienal + H2O + NAD+ ⇌ cis-2-Methyl-5-isopropylhexa-2,5-dienoic acid + 2 H+ + NADH  (cytosol)
   Genes: CJE_RS05820 or WP_002859182.1
2. trans-2-Methyl-5-isopropylhexa-2,5-dienal dehydrogenase
   H2O + NAD+ + trans-2-Methyl-5-isopropylhexa-2,5-dienal ⇌ 2 H+ + NADH + trans-2-Methyl-5-isopropylhexa-2,5-dienoic acid  (cytosol)
   Genes: CJE_RS05820 or WP_002859182.1

Naphthalene degradation
1. Spore photoproduct lyase (EC 4.1.99.-)
   2-Methylnaphthalene + Fumarate → Naphthyl-2-methyl-succinic acid  (cytosol)
   Genes: WP_002852104.1

Cyanoamino acid metabolism
1. (Z)-phenylacetaldehyde-oxime hydro-lyase
   (Z)-Phenylacetaldehyde oxime ⇌ Benzyl cyanide + H2O  (cytosol)
   Genes: WP_002867456.1 or CJE_RS04965

Oxidative phosphorylation
1. Inorganic Diphosphatase, EC 3.6.1.1
   H2O + Diphosphate → H+ + 2 phosphate  (cytosol)
   Genes: WP_002867724.1 or CJE_RS03695

Carbon fixation in photosynthetic organisms
1. Sedoheptulose 1,7-bisphosphate 1-phosphohydrolase
   H2O + Sedoheptulose 1,7-bisphosphate → phosphate + Sedoheptulose 7-phosphate  (cytosol)
   Genes: CJE_RS08795

Starch and sucrose metabolism
1. Sucrose:sucrose 1F-beta-D-fructosyltransferase
   2 Sucrose ⇌ 1F-beta-D-Fructosylsucrose + D-glucose  (cytosol)
   Genes: CJE_RS01385 or WP_011049642.1 or WP_002852389.1

Isoquinoline alkaloid biosynthesis
1. S-Adenosyl-L-methionine:unsaturated-phospholipid methyltransferase
   S-Adenosyl-L-methionine + Phospholipid olefinic fatty acid ⇌ S-Adenosyl-L-homocysteine + H+ + Phospholipid methylene fatty acid  (cytosol)
   Genes: CJE_RS01825

Selenoamino acid metabolism
1. Selenophosphate Synthase, EC 2.7.9.3
   ATP + H2O + Selenide → AMP + phosphate + Selenophosphate  (cytosol)
   Genes: CJE_RS08325

Bile acid synthesis
1. Alcohol Dehydrogenase Bile Acid Biosynthesis
   NAD+ + 5beta-cholestane-3alpha,7alpha,26-triol ⇌ H+ + NADH + 3alpha,7alpha-dihydroxy-5beta-cholestan-26-al  (cytosol)
   Genes: CJE_RS08530 or WP_002841626.1